ecModel_batch (SysBioChalmers/EnzymeConstrained_humanModels): Purine metabolism (part 2 of 2)
Organism: Homo sapiens
448 reactions and 94 genes.

reaction | equation | compartment | EC | gene rule | PMID
arm_HMR_4489: (arm) | dATP + fructose => pmet_HMR_4489 | cytosol | - | HKDC1 or HK1 or HK2 | -
HMR_4489No1: (No1) | 2.7503e-06 prot_Q2TB90 [extracellular] + pmet_HMR_4489 [cytosol] => dADP [cytosol] + fructose-6-phosphate [cytosol] + H+ [cytosol] | several | - | HKDC1 | -
arm_HMR_4480: (arm) | ADP + dADP => pmet_HMR_4480 | cytosol | - | AK2 or ACADVL or AK6 or ACOX3 or AK1 or ACADM or AK7 or AK3 or ACAD8 or AK5 or AK9 or AK4 or ACAD9 | -
HMR_4480No1: (No1) | 3.5476e-07 prot_P54819 [extracellular] + pmet_HMR_4480 [cytosol] => ATP [cytosol] + dAMP [cytosol] | several | - | AK2 | -
arm_HMR_4632: (arm) | dAMP + H2O => pmet_HMR_4632 | cytosol | - | NT5C2 or NT5C3A or NT5C or NT5E or NT5C3B or RBAK or NT5M | -
HMR_4632No1: (No1) | 9.6117e-07 prot_P49902 [extracellular] + pmet_HMR_4632 [cytosol] => deoxyadenosine [cytosol] + Pi [cytosol] | several | - | NT5C2 | -
HMR_4632No2: (No2) | 9.6117e-07 prot_Q9H0P0 [extracellular] + pmet_HMR_4632 [cytosol] => deoxyadenosine [cytosol] + Pi [cytosol] | several | - | NT5C3A | -
HMR_4632No3: (No3) | 2.8607e-07 prot_Q8TCD5 [extracellular] + pmet_HMR_4632 [cytosol] => deoxyadenosine [cytosol] + Pi [cytosol] | several | - | NT5C | -
HMR_4632No4: (No4) | 9.6117e-07 prot_P21589 [extracellular] + pmet_HMR_4632 [cytosol] => deoxyadenosine [cytosol] + Pi [cytosol] | several | - | NT5E | -
HMR_4632No5: (No5) | 9.6117e-07 prot_Q969T7 [extracellular] + pmet_HMR_4632 [cytosol] => deoxyadenosine [cytosol] + Pi [cytosol] | several | - | NT5C3B | -
HMR_4632No6: (No6) | 2.8607e-07 prot_Q9NYW8 [extracellular] + pmet_HMR_4632 [cytosol] => deoxyadenosine [cytosol] + Pi [cytosol] | several | - | RBAK | -
HMR_4632No7: (No7) | 2.8607e-07 prot_Q9NPB1 [extracellular] + pmet_HMR_4632 [cytosol] => deoxyadenosine [cytosol] + Pi [cytosol] | several | - | NT5M | -
arm_HMR_4480_REV: (reversible) (arm) | ATP + dAMP => pmet_HMR_4480_REV | cytosol | - | AK2 or ACADVL or AK6 or ACOX3 or AK1 or ACADM or AK7 or AK3 or ACAD8 or AK5 or AK9 or AK4 or ACAD9 | -
HMR_4480_REVNo1: (reversible) (No1) | 3.1584e-07 prot_P54819 [extracellular] + pmet_HMR_4480_REV [cytosol] => ADP [cytosol] + dADP [cytosol] | several | - | AK2 | -
arm_HMR_4044_REV: (reversible) (arm) | ATP + dADP => pmet_HMR_4044_REV | cytosol | - | NME1-NME2 or NME3 or NME4 or NME5 or NME7 or NME6 or NME1 or NME2 | -
HMR_4044_REVNo1: (reversible) (No1) | 1.0522e-06 prot_Q13232 [extracellular] + pmet_HMR_4044_REV [cytosol] => ADP [cytosol] + dATP [cytosol] | several | - | NME3 | -
arm_HMR_4493: (arm) | dATP + mannose => pmet_HMR_4493 | cytosol | - | HKDC1 or HK1 or HK2 | -
HMR_4493No1: (No1) | 2.7503e-06 prot_Q2TB90 [extracellular] + pmet_HMR_4493 [cytosol] => dADP [cytosol] + H+ [cytosol] + mannose-6-phosphate [cytosol] | several | - | HKDC1 | -
HMR_4493No2: (No2) | 2.7503e-06 prot_P19367 [extracellular] + pmet_HMR_4493 [cytosol] => dADP [cytosol] + H+ [cytosol] + mannose-6-phosphate [cytosol] | several | - | HK1 | -
HMR_4493No3: (No3) | 2.7503e-06 prot_P52789 [extracellular] + pmet_HMR_4493 [cytosol] => dADP [cytosol] + H+ [cytosol] + mannose-6-phosphate [cytosol] | several | - | HK2 | -
arm_HMR_4496: (arm) | dATP + glucosamine => pmet_HMR_4496 | cytosol | - | HKDC1 or HK1 or HK2 | -
HMR_4496No1: (No1) | 2.7503e-06 prot_Q2TB90 [extracellular] + pmet_HMR_4496 [cytosol] => dADP [cytosol] + glucosamine-6-phosphate [cytosol] + H+ [cytosol] | several | - | HKDC1 | -
HMR_4496No2: (No2) | 2.7503e-06 prot_P19367 [extracellular] + pmet_HMR_4496 [cytosol] => dADP [cytosol] + glucosamine-6-phosphate [cytosol] + H+ [cytosol] | several | - | HK1 | -
HMR_4496No3: (No3) | 2.7503e-06 prot_P52789 [extracellular] + pmet_HMR_4496 [cytosol] => dADP [cytosol] + glucosamine-6-phosphate [cytosol] + H+ [cytosol] | several | - | HK2 | -
arm_HMR_4044: (arm) | ADP + dATP => pmet_HMR_4044 | cytosol | - | NME1-NME2 or NME3 or NME4 or NME5 or NME7 or NME6 or NME1 or NME2 | -
HMR_4044No1: (No1) | 1.9841e-07 prot_Q13232 [extracellular] + pmet_HMR_4044 [cytosol] => ATP [cytosol] + dADP [cytosol] | several | - | NME3 | -
HMR_4044No2: (No2) | 1.9841e-07 prot_O00746 [extracellular] + pmet_HMR_4044 [cytosol] => ATP [cytosol] + dADP [cytosol] | several | - | NME4 | -
HMR_4044No3: (No3) | 1.9841e-07 prot_P56597 [extracellular] + pmet_HMR_4044 [cytosol] => ATP [cytosol] + dADP [cytosol] | several | - | NME5 | -
HMR_4044No4: (No4) | 1.9841e-07 prot_Q9Y5B8 [extracellular] + pmet_HMR_4044 [cytosol] => ATP [cytosol] + dADP [cytosol] | several | - | NME7 | -
HMR_4044No5: (No5) | 1.9841e-07 prot_O75414 [extracellular] + pmet_HMR_4044 [cytosol] => ATP [cytosol] + dADP [cytosol] | several | - | NME6 | -
HMR_4044No6: (No6) | 1.9841e-07 prot_P15531 [extracellular] + pmet_HMR_4044 [cytosol] => ATP [cytosol] + dADP [cytosol] | several | - | NME1 | -
HMR_4044No7: (No7) | 1.9841e-07 prot_P22392 [extracellular] + pmet_HMR_4044 [cytosol] => ATP [cytosol] + dADP [cytosol] | several | - | NME2 | -
HMR_4044_REVNo2: (reversible) (No2) | 1.0522e-06 prot_O00746 [extracellular] + pmet_HMR_4044_REV [cytosol] => ADP [cytosol] + dATP [cytosol] | several | - | NME4 | -
HMR_4044_REVNo3: (reversible) (No3) | 1.0522e-06 prot_P56597 [extracellular] + pmet_HMR_4044_REV [cytosol] => ADP [cytosol] + dATP [cytosol] | several | - | NME5 | -
HMR_4044_REVNo4: (reversible) (No4) | 1.0522e-06 prot_Q9Y5B8 [extracellular] + pmet_HMR_4044_REV [cytosol] => ADP [cytosol] + dATP [cytosol] | several | - | NME7 | -
HMR_4044_REVNo5: (reversible) (No5) | 1.0522e-06 prot_O75414 [extracellular] + pmet_HMR_4044_REV [cytosol] => ADP [cytosol] + dATP [cytosol] | several | - | NME6 | -
HMR_4044_REVNo6: (reversible) (No6) | 1.0522e-06 prot_P15531 [extracellular] + pmet_HMR_4044_REV [cytosol] => ADP [cytosol] + dATP [cytosol] | several | - | NME1 | -
HMR_4044_REVNo7: (reversible) (No7) | 1.0522e-06 prot_P22392 [extracellular] + pmet_HMR_4044_REV [cytosol] => ADP [cytosol] + dATP [cytosol] | several | - | NME2 | -
HMR_4480_REVNo2: (reversible) (No2) | 6.825e-06 prot_P49748 [extracellular] + pmet_HMR_4480_REV [cytosol] => ADP [cytosol] + dADP [cytosol] | several | - | ACADVL | -
HMR_4480_REVNo3: (reversible) (No3) | 3.1584e-07 prot_Q9Y3D8 [extracellular] + pmet_HMR_4480_REV [cytosol] => ADP [cytosol] + dADP [cytosol] | several | - | AK6 | -
HMR_4480_REVNo4: (reversible) (No4) | 12.8601 prot_O15254 [extracellular] + pmet_HMR_4480_REV [cytosol] => ADP [cytosol] + dADP [cytosol] | several | - | ACOX3 | -
HMR_4480_REVNo5: (reversible) (No5) | 3.1584e-07 prot_P00568 [extracellular] + pmet_HMR_4480_REV [cytosol] => ADP [cytosol] + dADP [cytosol] | several | - | AK1 | -
HMR_4480_REVNo6: (reversible) (No6) | 1.4468e-05 prot_P11310 [extracellular] + pmet_HMR_4480_REV [cytosol] => ADP [cytosol] + dADP [cytosol] | several | - | ACADM | -
HMR_4480_REVNo7: (reversible) (No7) | 3.1584e-07 prot_Q96M32 [extracellular] + pmet_HMR_4480_REV [cytosol] => ADP [cytosol] + dADP [cytosol] | several | - | AK7 | -
HMR_4480_REVNo8: (reversible) (No8) | 2.3742e-06 prot_Q9UIJ7 [extracellular] + pmet_HMR_4480_REV [cytosol] => ADP [cytosol] + dADP [cytosol] | several | - | AK3 | -
HMR_4480_REVNo9: (reversible) (No9) | 2.8637e-08 prot_Q9UKU7 [extracellular] + pmet_HMR_4480_REV [cytosol] => ADP [cytosol] + dADP [cytosol] | several | - | ACAD8 | -
HMR_4480_REVNo10: (reversible) (No10) | 3.1584e-07 prot_Q9Y6K8 [extracellular] + pmet_HMR_4480_REV [cytosol] => ADP [cytosol] + dADP [cytosol] | several | - | AK5 | -
HMR_4480_REVNo11: (reversible) (No11) | 5.5556e-07 prot_Q5TCS8 [extracellular] + pmet_HMR_4480_REV [cytosol] => ADP [cytosol] + dADP [cytosol] | several | - | AK9 | -
HMR_4480_REVNo12: (reversible) (No12) | 1.0522e-06 prot_P27144 [extracellular] + pmet_HMR_4480_REV [cytosol] => ADP [cytosol] + dADP [cytosol] | several | - | AK4 | -
HMR_4480_REVNo13: (reversible) (No13) | 2.8637e-08 prot_Q9H845 [extracellular] + pmet_HMR_4480_REV [cytosol] => ADP [cytosol] + dADP [cytosol] | several | - | ACAD9 | -
HMR_4480No2: (No2) | pmet_HMR_4480 [cytosol] + 6.825e-06 prot_P49748 [extracellular] => ATP [cytosol] + dAMP [cytosol] | several | - | ACADVL | -
HMR_4480No3: (No3) | 3.5476e-07 prot_Q9Y3D8 [extracellular] + pmet_HMR_4480 [cytosol] => ATP [cytosol] + dAMP [cytosol] | several | - | AK6 | -
HMR_4480No4: (No4) | pmet_HMR_4480 [cytosol] + 12.8601 prot_O15254 [extracellular] => ATP [cytosol] + dAMP [cytosol] | several | - | ACOX3 | -
HMR_4480No5: (No5) | 3.5476e-07 prot_P00568 [extracellular] + pmet_HMR_4480 [cytosol] => ATP [cytosol] + dAMP [cytosol] | several | - | AK1 | -
HMR_4480No6: (No6) | 1.4468e-05 prot_P11310 [extracellular] + pmet_HMR_4480 [cytosol] => ATP [cytosol] + dAMP [cytosol] | several | - | ACADM | -
HMR_4480No7: (No7) | 3.5476e-07 prot_Q96M32 [extracellular] + pmet_HMR_4480 [cytosol] => ATP [cytosol] + dAMP [cytosol] | several | - | AK7 | -
HMR_4480No8: (No8) | 2.3742e-06 prot_Q9UIJ7 [extracellular] + pmet_HMR_4480 [cytosol] => ATP [cytosol] + dAMP [cytosol] | several | - | AK3 | -
HMR_4480No9: (No9) | 2.8637e-08 prot_Q9UKU7 [extracellular] + pmet_HMR_4480 [cytosol] => ATP [cytosol] + dAMP [cytosol] | several | - | ACAD8 | -
HMR_4480No10: (No10) | 3.5476e-07 prot_Q9Y6K8 [extracellular] + pmet_HMR_4480 [cytosol] => ATP [cytosol] + dAMP [cytosol] | several | - | AK5 | -
HMR_4480No11: (No11) | 5.5556e-07 prot_Q5TCS8 [extracellular] + pmet_HMR_4480 [cytosol] => ATP [cytosol] + dAMP [cytosol] | several | - | AK9 | -
HMR_4480No12: (No12) | 1.9841e-07 prot_P27144 [extracellular] + pmet_HMR_4480 [cytosol] => ATP [cytosol] + dAMP [cytosol] | several | - | AK4 | -
HMR_4480No13: (No13) | 2.8637e-08 prot_Q9H845 [extracellular] + pmet_HMR_4480 [cytosol] => ATP [cytosol] + dAMP [cytosol] | several | - | ACAD9 | -
HMR_4489No2: (No2) | 2.7503e-06 prot_P19367 [extracellular] + pmet_HMR_4489 [cytosol] => dADP [cytosol] + fructose-6-phosphate [cytosol] + H+ [cytosol] | several | - | HK1 | -
HMR_4489No3: (No3) | 2.7503e-06 prot_P52789 [extracellular] + pmet_HMR_4489 [cytosol] => dADP [cytosol] + fructose-6-phosphate [cytosol] + H+ [cytosol] | several | - | HK2 | -
HMR_4487No2: (No2) | 2.7503e-06 prot_P19367 [extracellular] + pmet_HMR_4487 [cytosol] => dADP [cytosol] + glucose-6-phosphate [cytosol] + H+ [cytosol] | several | - | HK1 | -
HMR_4487No3: (No3) | 2.7503e-06 prot_P52789 [extracellular] + pmet_HMR_4487 [cytosol] => dADP [cytosol] + glucose-6-phosphate [cytosol] + H+ [cytosol] | several | - | HK2 | -
HMR_4611No2: (No2) | pmet_HMR_4611 [cytosol] + 0.00095785 prot_P10599 [extracellular] + 0.00095785 prot_P23921 [extracellular] + 0.00095785 prot_P31350 [extracellular] + 0.00095785 prot_Q7LG56 [extracellular] => dATP [cytosol] + H2O [cytosol] + oxidized thioredoxin [cytosol] | several | - | TXN and RRM2B and RRM1 and RRM2 | -
arm_HMR_4612: (arm) | ADP + thioredoxin => pmet_HMR_4612 | cytosol | - | (TXN2 or TXN) and RRM2B and RRM1 and RRM2 | -
HMR_4612No1: (No1) | 0.00095785 prot_Q99757 [extracellular] + pmet_HMR_4612 [cytosol] => dADP [cytosol] + H2O [cytosol] + oxidized thioredoxin [cytosol] | several | - | TXN2 | -
HMR_4612No2: (No2) | 0.00095785 prot_P10599 [extracellular] + 0.00095785 prot_P23921 [extracellular] + 0.00095785 prot_P31350 [extracellular] + 0.00095785 prot_Q7LG56 [extracellular] + pmet_HMR_4612 [cytosol] => dADP [cytosol] + H2O [cytosol] + oxidized thioredoxin [cytosol] | several | - | TXN and RRM2B and RRM1 and RRM2 | -
arm_HMR_4614: (arm) | GTP + thioredoxin => pmet_HMR_4614 | cytosol | - | (TXN2 or TXN) and RRM2B and RRM1 and RRM2 | -
HMR_4614No1: (No1) | 0.00095785 prot_Q99757 [extracellular] + pmet_HMR_4614 [cytosol] => dGTP [cytosol] + H2O [cytosol] + oxidized thioredoxin [cytosol] | several | - | TXN2 | -
HMR_4614No2: (No2) | 0.00095785 prot_P10599 [extracellular] + 0.00095785 prot_P23921 [extracellular] + 0.00095785 prot_P31350 [extracellular] + 0.00095785 prot_Q7LG56 [extracellular] + pmet_HMR_4614 [cytosol] => dGTP [cytosol] + H2O [cytosol] + oxidized thioredoxin [cytosol] | several | - | TXN and RRM2B and RRM1 and RRM2 | -
arm_HMR_4615: (arm) | GDP + thioredoxin => pmet_HMR_4615 | cytosol | - | (TXN2 or TXN) and RRM2B and RRM1 and RRM2 | -
HMR_4615No1: (No1) | 0.00095785 prot_Q99757 [extracellular] + pmet_HMR_4615 [cytosol] => dGDP [cytosol] + H2O [cytosol] + oxidized thioredoxin [cytosol] | several | - | TXN2 | -
HMR_4615No2: (No2) | 0.00095785 prot_P10599 [extracellular] + 0.00095785 prot_P23921 [extracellular] + 0.00095785 prot_P31350 [extracellular] + 0.00095785 prot_Q7LG56 [extracellular] + pmet_HMR_4615 [cytosol] => dGDP [cytosol] + H2O [cytosol] + oxidized thioredoxin [cytosol] | several | - | TXN and RRM2B and RRM1 and RRM2 | -
arm_HMR_4617: (arm) | CTP + thioredoxin => pmet_HMR_4617 | cytosol | - | (TXN2 or TXN) and RRM2B and RRM1 and RRM2 | -
HMR_4617No1: (No1) | 0.00095785 prot_Q99757 [extracellular] + pmet_HMR_4617 [cytosol] => dCTP [cytosol] + H2O [cytosol] + oxidized thioredoxin [cytosol] | several | - | TXN2 | -
HMR_4617No2: (No2) | 0.00095785 prot_P10599 [extracellular] + 0.00095785 prot_P23921 [extracellular] + 0.00095785 prot_P31350 [extracellular] + 0.00095785 prot_Q7LG56 [extracellular] + pmet_HMR_4617 [cytosol] => dCTP [cytosol] + H2O [cytosol] + oxidized thioredoxin [cytosol] | several | - | TXN and RRM2B and RRM1 and RRM2 | -
arm_HMR_4618: (arm) | thioredoxin + UTP => pmet_HMR_4618 | cytosol | - | (TXN2 or TXN) and RRM2B and RRM1 and RRM2 | -
HMR_4618No1: (No1) | 0.00095785 prot_Q99757 [extracellular] + pmet_HMR_4618 [cytosol] => dUTP [cytosol] + H2O [cytosol] + oxidized thioredoxin [cytosol] | several | - | TXN2 | -
HMR_4618No2: (No2) | 0.00095785 prot_P10599 [extracellular] + 0.00095785 prot_P23921 [extracellular] + 0.00095785 prot_P31350 [extracellular] + 0.00095785 prot_Q7LG56 [extracellular] + pmet_HMR_4618 [cytosol] => dUTP [cytosol] + H2O [cytosol] + oxidized thioredoxin [cytosol] | several | - | TXN and RRM2B and RRM1 and RRM2 | -
arm_HMR_4619: (arm) | CDP + thioredoxin => pmet_HMR_4619 | cytosol | - | (TXN2 or TXN) and RRM2B and RRM1 and RRM2 | -
HMR_4619No1: (No1) | 0.00095785 prot_Q99757 [extracellular] + pmet_HMR_4619 [cytosol] => dCDP [cytosol] + H2O [cytosol] + oxidized thioredoxin [cytosol] | several | - | TXN2 | -
HMR_4619No2: (No2) | 0.00095785 prot_P10599 [extracellular] + 0.00095785 prot_P23921 [extracellular] + 0.00095785 prot_P31350 [extracellular] + 0.00095785 prot_Q7LG56 [extracellular] + pmet_HMR_4619 [cytosol] => dCDP [cytosol] + H2O [cytosol] + oxidized thioredoxin [cytosol] | several | - | TXN and RRM2B and RRM1 and RRM2 | -
arm_HMR_4621: (arm) | thioredoxin + UDP => pmet_HMR_4621 | cytosol | - | (TXN2 or TXN) and RRM2B and RRM1 and RRM2 | -
HMR_4621No1: (No1) | 0.00095785 prot_Q99757 [extracellular] + pmet_HMR_4621 [cytosol] => dUDP [cytosol] + H2O [cytosol] + oxidized thioredoxin [cytosol] | several | - | TXN2 | -
HMR_4621No2: (No2) | 0.00095785 prot_P10599 [extracellular] + 0.00095785 prot_P23921 [extracellular] + 0.00095785 prot_P31350 [extracellular] + 0.00095785 prot_Q7LG56 [extracellular] + pmet_HMR_4621 [cytosol] => dUDP [cytosol] + H2O [cytosol] + oxidized thioredoxin [cytosol] | several | - | TXN and RRM2B and RRM1 and RRM2 | -
HMR_4808No1: (No1) | ATP [cytosol] + glutamine [cytosol] + H2O [cytosol] + N-formyl-GAR [cytosol] + 0.0055556 prot_O15067 [extracellular] => 5-phosphoribosylformylglycinamidine [cytosol] + ADP [cytosol] + glutamate [cytosol] + H+ [cytosol] + Pi [cytosol] | several | - | PFAS | -
HMR_4802No1: (No1) | 5-phosphoribosylformylglycinamidine [cytosol] + ATP [cytosol] + 3.7037e-05 prot_P22102 [extracellular] => ADP [cytosol] + AIR [cytosol] + 2 H+ [cytosol] + Pi [cytosol] | several | - | GART | -
HMR_4804_REVNo1: (reversible) (No1) | AIR [cytosol] + CO2 [cytosol] + 3.6075e-06 prot_P22234 [extracellular] => 5-phosphoribosyl-4-carboxy-5-aminoimidazole [cytosol] + H+ [cytosol] | several | - | PAICS | -
HMR_4804No1: (No1) | 5-phosphoribosyl-4-carboxy-5-aminoimidazole [cytosol] + H+ [cytosol] + 6.9444e-06 prot_P22234 [extracellular] => AIR [cytosol] + CO2 [cytosol] | several | - | PAICS | -
HMR_4810No1: (No1) | 5-phosphoribosyl-4-carboxy-5-aminoimidazole [cytosol] + aspartate [cytosol] + ATP [cytosol] + 6.9444e-06 prot_P22234 [extracellular] => ADP [cytosol] + H+ [cytosol] + Pi [cytosol] + SAICAR [cytosol] | several | - | PAICS | -
arm_HMR_5301: (arm) | GTP + uridine => pmet_HMR_5301 | cytosol | - | UCK1 or UCK2 or UCKL1 | -
HMR_5301No1: (No1) | pmet_HMR_5301 [cytosol] + 8.6806e-05 prot_Q9HA47 [extracellular] => GDP [cytosol] + H+ [cytosol] + UMP [cytosol] | several | - | UCK1 | -
HMR_5301No2: (No2) | pmet_HMR_5301 [cytosol] + 8.6806e-05 prot_Q9BZX2 [extracellular] => GDP [cytosol] + H+ [cytosol] + UMP [cytosol] | several | - | UCK2 | -
HMR_5301No3: (No3) | pmet_HMR_5301 [cytosol] + 8.6806e-05 prot_Q9NWZ5 [extracellular] => GDP [cytosol] + H+ [cytosol] + UMP [cytosol] | several | - | UCKL1 | -
arm_HMR_7144: (arm) | ADP-ribose + H2O => pmet_HMR_7144 | cytosol | - | TRPM2 or NUDT5 or ADPRM or NUDT9 | -
HMR_7144No1: (No1) | pmet_HMR_7144 [cytosol] + 7.9365e-06 prot_O94759 [extracellular] => AMP [cytosol] + 2 H+ [cytosol] + ribose-5-phosphate [cytosol] | several | - | TRPM2 | -
HMR_7144No2: (No2) | pmet_HMR_7144 [cytosol] + 7.9365e-06 prot_Q9UKK9 [extracellular] => AMP [cytosol] + 2 H+ [cytosol] + ribose-5-phosphate [cytosol] | several | - | NUDT5 | -
HMR_7144No3: (No3) | pmet_HMR_7144 [cytosol] + 7.9365e-06 prot_Q3LIE5 [extracellular] => AMP [cytosol] + 2 H+ [cytosol] + ribose-5-phosphate [cytosol] | several | - | ADPRM | -
HMR_7144No4: (No4) | pmet_HMR_7144 [cytosol] + 7.9365e-06 prot_Q9BW91 [extracellular] => AMP [cytosol] + 2 H+ [cytosol] + ribose-5-phosphate [cytosol] | several | - | NUDT9 | -
arm_HMR_4016: (arm) | ADP + GTP => pmet_HMR_4016 | cytosol | - | NME1-NME2 or NME3 or NME4 or NME5 or NME7 or NME6 or NME1 or NME2 | -
HMR_4016No1: (No1) | pmet_HMR_4016 [cytosol] + 5.623e-06 prot_Q13232 [extracellular] => ATP [cytosol] + GDP [cytosol] | several | - | NME3 | -
HMR_4016No2: (No2) | pmet_HMR_4016 [cytosol] + 5.623e-06 prot_O00746 [extracellular] => ATP [cytosol] + GDP [cytosol] | several | - | NME4 | -
HMR_4016No3: (No3) | pmet_HMR_4016 [cytosol] + 5.623e-06 prot_P56597 [extracellular] => ATP [cytosol] + GDP [cytosol] | several | - | NME5 | -
HMR_4016No4: (No4) | pmet_HMR_4016 [cytosol] + 5.623e-06 prot_Q9Y5B8 [extracellular] => ATP [cytosol] + GDP [cytosol] | several | - | NME7 | -
HMR_4016No5: (No5) | pmet_HMR_4016 [cytosol] + 5.623e-06 prot_O75414 [extracellular] => ATP [cytosol] + GDP [cytosol] | several | - | NME6 | -
HMR_4016No6: (No6) | pmet_HMR_4016 [cytosol] + 5.623e-06 prot_P15531 [extracellular] => ATP [cytosol] + GDP [cytosol] | several | - | NME1 | -
HMR_4016No7: (No7) | pmet_HMR_4016 [cytosol] + 5.623e-06 prot_P22392 [extracellular] => ATP [cytosol] + GDP [cytosol] | several | - | NME2 | -
arm_HMR_4018: (arm) | ADP + GTP => pmet_HMR_4018 | mitochondria | - | NME1-NME2 or NME3 or NME4 or NME5 or NME7 or NME6 or NME1 or NME2 | -
HMR_4018No1: (No1) | 5.623e-06 prot_Q13232 [extracellular] + pmet_HMR_4018 [mitochondria] => ATP [mitochondria] + GDP [mitochondria] | several | - | NME3 | -
HMR_4018No2: (No2) | 5.623e-06 prot_O00746 [extracellular] + pmet_HMR_4018 [mitochondria] => ATP [mitochondria] + GDP [mitochondria] | several | - | NME4 | -
HMR_4018No3: (No3) | 5.623e-06 prot_P56597 [extracellular] + pmet_HMR_4018 [mitochondria] => ATP [mitochondria] + GDP [mitochondria] | several | - | NME5 | -
HMR_4018No4: (No4) | 5.623e-06 prot_Q9Y5B8 [extracellular] + pmet_HMR_4018 [mitochondria] => ATP [mitochondria] + GDP [mitochondria] | several | - | NME7 | -
HMR_4018No5: (No5) | 5.623e-06 prot_O75414 [extracellular] + pmet_HMR_4018 [mitochondria] => ATP [mitochondria] + GDP [mitochondria] | several | - | NME6 | -
HMR_4018No6: (No6) | 5.623e-06 prot_P15531 [extracellular] + pmet_HMR_4018 [mitochondria] => ATP [mitochondria] + GDP [mitochondria] | several | - | NME1 | -
HMR_4018No7: (No7) | 5.623e-06 prot_P22392 [extracellular] + pmet_HMR_4018 [mitochondria] => ATP [mitochondria] + GDP [mitochondria] | several | - | NME2 | -
arm_HMR_4420: (arm) | ADP + dATP => pmet_HMR_4420 | mitochondria | - | NME1-NME2 or NME3 or NME4 or NME5 or NME7 or NME6 or NME1 or NME2 | -
HMR_4420No1: (No1) | 1.9841e-07 prot_Q13232 [extracellular] + pmet_HMR_4420 [mitochondria] => ATP [mitochondria] + dADP [mitochondria] | several | - | NME3 | -
HMR_4420No2: (No2) | 1.9841e-07 prot_O00746 [extracellular] + pmet_HMR_4420 [mitochondria] => ATP [mitochondria] + dADP [mitochondria] | several | - | NME4 | -
HMR_4420No3: (No3) | 1.9841e-07 prot_P56597 [extracellular] + pmet_HMR_4420 [mitochondria] => ATP [mitochondria] + dADP [mitochondria] | several | - | NME5 | -
HMR_4420No4: (No4) | 1.9841e-07 prot_Q9Y5B8 [extracellular] + pmet_HMR_4420 [mitochondria] => ATP [mitochondria] + dADP [mitochondria] | several | - | NME7 | -
HMR_4420No5: (No5) | 1.9841e-07 prot_O75414 [extracellular] + pmet_HMR_4420 [mitochondria] => ATP [mitochondria] + dADP [mitochondria] | several | - | NME6 | -
HMR_4420No6: (No6) | 1.9841e-07 prot_P15531 [extracellular] + pmet_HMR_4420 [mitochondria] => ATP [mitochondria] + dADP [mitochondria] | several | - | NME1 | -
HMR_4420No7: (No7) | 1.9841e-07 prot_P22392 [extracellular] + pmet_HMR_4420 [mitochondria] => ATP [mitochondria] + dADP [mitochondria] | several | - | NME2 | -
arm_HMR_4572: (arm) | ADP + dGTP => pmet_HMR_4572 | mitochondria | - | NME1-NME2 or NME3 or NME4 or NME5 or NME7 or NME6 or NME1 or NME2 | -
HMR_4572No1: (No1) | 1.9841e-07 prot_Q13232 [extracellular] + pmet_HMR_4572 [mitochondria] => ATP [mitochondria] + dGDP [mitochondria] | several | - | NME3 | -
HMR_4572No2: (No2) | 1.9841e-07 prot_O00746 [extracellular] + pmet_HMR_4572 [mitochondria] => ATP [mitochondria] + dGDP [mitochondria] | several | - | NME4 | -
HMR_4572No3: (No3) | 1.9841e-07 prot_P56597 [extracellular] + pmet_HMR_4572 [mitochondria] => ATP [mitochondria] + dGDP [mitochondria] | several | - | NME5 | -
HMR_4572No4: (No4) | 1.9841e-07 prot_Q9Y5B8 [extracellular] + pmet_HMR_4572 [mitochondria] => ATP [mitochondria] + dGDP [mitochondria] | several | - | NME7 | -
HMR_4572No5: (No5) | 1.9841e-07 prot_O75414 [extracellular] + pmet_HMR_4572 [mitochondria] => ATP [mitochondria] + dGDP [mitochondria] | several | - | NME6 | -
HMR_4572No6: (No6) | 1.9841e-07 prot_P15531 [extracellular] + pmet_HMR_4572 [mitochondria] => ATP [mitochondria] + dGDP [mitochondria] | several | - | NME1 | -
HMR_4572No7: (No7) | 1.9841e-07 prot_P22392 [extracellular] + pmet_HMR_4572 [mitochondria] => ATP [mitochondria] + dGDP [mitochondria] | several | - | NME2 | -
arm_HMR_4002_REV: (reversible) (arm) | AMP + ATP => pmet_HMR_4002_REV | cytosol | - | AK2 or AK6 or AK1 or AK7 or AK3 or AK5 or AK9 or AK4 or TAF9 | -
HMR_4002_REVNo1: (reversible) (No1) | 3.1584e-07 prot_P54819 [extracellular] + pmet_HMR_4002_REV [cytosol] => 2 ADP [cytosol] | several | - | AK2 | -
HMR_4002_REVNo2: (reversible) (No2) | 3.1584e-07 prot_Q9Y3D8 [extracellular] + pmet_HMR_4002_REV [cytosol] => 2 ADP [cytosol] | several | - | AK6 | -
HMR_4002_REVNo3: (reversible) (No3) | 3.1584e-07 prot_P00568 [extracellular] + pmet_HMR_4002_REV [cytosol] => 2 ADP [cytosol] | several | - | AK1 | -
HMR_4002_REVNo4: (reversible) (No4) | 3.1584e-07 prot_Q96M32 [extracellular] + pmet_HMR_4002_REV [cytosol] => 2 ADP [cytosol] | several | - | AK7 | -
HMR_4002_REVNo5: (reversible) (No5) | 2.3742e-06 prot_Q9UIJ7 [extracellular] + pmet_HMR_4002_REV [cytosol] => 2 ADP [cytosol] | several | - | AK3 | -
HMR_4002_REVNo6: (reversible) (No6) | 3.1584e-07 prot_Q9Y6K8 [extracellular] + pmet_HMR_4002_REV [cytosol] => 2 ADP [cytosol] | several | - | AK5 | -
HMR_4002_REVNo7: (reversible) (No7) | 1.0522e-06 prot_Q5TCS8 [extracellular] + pmet_HMR_4002_REV [cytosol] => 2 ADP [cytosol] | several | - | AK9 | -
HMR_4002_REVNo8: (reversible) (No8) | 1.0522e-06 prot_P27144 [extracellular] + pmet_HMR_4002_REV [cytosol] => 2 ADP [cytosol] | several | - | AK4 | -
arm_HMR_4004_REV: (reversible) (arm) | AMP + ATP => pmet_HMR_4004_REV | mitochondria | - | AK2 or AK6 or AK1 or AK7 or AK3 or AK5 or AK9 or AK4 or TAF9 | -
HMR_4004_REVNo1: (reversible) (No1) | 3.1584e-07 prot_P54819 [extracellular] + pmet_HMR_4004_REV [mitochondria] => 2 ADP [mitochondria] | several | - | AK2 | -
HMR_4004_REVNo2: (reversible) (No2) | 3.1584e-07 prot_Q9Y3D8 [extracellular] + pmet_HMR_4004_REV [mitochondria] => 2 ADP [mitochondria] | several | - | AK6 | -
HMR_4004_REVNo3: (reversible) (No3) | 3.1584e-07 prot_P00568 [extracellular] + pmet_HMR_4004_REV [mitochondria] => 2 ADP [mitochondria] | several | - | AK1 | -
HMR_4004_REVNo4: (reversible) (No4) | 3.1584e-07 prot_Q96M32 [extracellular] + pmet_HMR_4004_REV [mitochondria] => 2 ADP [mitochondria] | several | - | AK7 | -
HMR_4004_REVNo5: (reversible) (No5) | 2.3742e-06 prot_Q9UIJ7 [extracellular] + pmet_HMR_4004_REV [mitochondria] => 2 ADP [mitochondria] | several | - | AK3 | -
HMR_4004_REVNo6: (reversible) (No6) | 3.1584e-07 prot_Q9Y6K8 [extracellular] + pmet_HMR_4004_REV [mitochondria] => 2 ADP [mitochondria] | several | - | AK5 | -
HMR_4004_REVNo7: (reversible) (No7) | 1.0522e-06 prot_Q5TCS8 [extracellular] + pmet_HMR_4004_REV [mitochondria] => 2 ADP [mitochondria] | several | - | AK9 | -
HMR_4004_REVNo8: (reversible) (No8) | 1.0522e-06 prot_P27144 [extracellular] + pmet_HMR_4004_REV [mitochondria] => 2 ADP [mitochondria] | several | - | AK4 | -
arm_HMR_4016_REV: (reversible) (arm) | ATP + GDP => pmet_HMR_4016_REV | cytosol | - | NME1-NME2 or NME3 or NME4 or NME5 or NME7 or NME6 or NME1 or NME2 | -
HMR_4016_REVNo1: (reversible) (No1) | 1.0522e-06 prot_Q13232 [extracellular] + pmet_HMR_4016_REV [cytosol] => ADP [cytosol] + GTP [cytosol] | several | - | NME3 | -
HMR_4016_REVNo2: (reversible) (No2) | 1.0522e-06 prot_O00746 [extracellular] + pmet_HMR_4016_REV [cytosol] => ADP [cytosol] + GTP [cytosol] | several | - | NME4 | -
HMR_4016_REVNo3: (reversible) (No3) | 1.0522e-06 prot_P56597 [extracellular] + pmet_HMR_4016_REV [cytosol] => ADP [cytosol] + GTP [cytosol] | several | - | NME5 | -
HMR_4016_REVNo4: (reversible) (No4) | 1.0522e-06 prot_Q9Y5B8 [extracellular] + pmet_HMR_4016_REV [cytosol] => ADP [cytosol] + GTP [cytosol] | several | - | NME7 | -
HMR_4016_REVNo5: (reversible) (No5) | 1.0522e-06 prot_O75414 [extracellular] + pmet_HMR_4016_REV [cytosol] => ADP [cytosol] + GTP [cytosol] | several | - | NME6 | -
HMR_4016_REVNo6: (reversible) (No6) | 1.0522e-06 prot_P15531 [extracellular] + pmet_HMR_4016_REV [cytosol] => ADP [cytosol] + GTP [cytosol] | several | - | NME1 | -
HMR_4016_REVNo7: (reversible) (No7) | 1.0522e-06 prot_P22392 [extracellular] + pmet_HMR_4016_REV [cytosol] => ADP [cytosol] + GTP [cytosol] | several | - | NME2 | -
arm_HMR_4018_REV: (reversible) (arm) | ATP + GDP => pmet_HMR_4018_REV | mitochondria | - | NME1-NME2 or NME3 or NME4 or NME5 or NME7 or NME6 or NME1 or NME2 | -
HMR_4018_REVNo1: (reversible) (No1) | 1.0522e-06 prot_Q13232 [extracellular] + pmet_HMR_4018_REV [mitochondria] => ADP [mitochondria] + GTP [mitochondria] | several | - | NME3 | -
HMR_4018_REVNo2: (reversible) (No2) | 1.0522e-06 prot_O00746 [extracellular] + pmet_HMR_4018_REV [mitochondria] => ADP [mitochondria] + GTP [mitochondria] | several | - | NME4 | -
HMR_4018_REVNo3: (reversible) (No3) | 1.0522e-06 prot_P56597 [extracellular] + pmet_HMR_4018_REV [mitochondria] => ADP [mitochondria] + GTP [mitochondria] | several | - | NME5 | -
HMR_4018_REVNo4: (reversible) (No4) | 1.0522e-06 prot_Q9Y5B8 [extracellular] + pmet_HMR_4018_REV [mitochondria] => ADP [mitochondria] + GTP [mitochondria] | several | - | NME7 | -
HMR_4018_REVNo5: (reversible) (No5) | 1.0522e-06 prot_O75414 [extracellular] + pmet_HMR_4018_REV [mitochondria] => ADP [mitochondria] + GTP [mitochondria] | several | - | NME6 | -
HMR_4018_REVNo6: (reversible) (No6) | 1.0522e-06 prot_P15531 [extracellular] + pmet_HMR_4018_REV [mitochondria] => ADP [mitochondria] + GTP [mitochondria] | several | - | NME1 | -
HMR_4018_REVNo7: (reversible) (No7) | 1.0522e-06 prot_P22392 [extracellular] + pmet_HMR_4018_REV [mitochondria] => ADP [mitochondria] + GTP [mitochondria] | several | - | NME2 | -
arm_HMR_4486: (arm) | glucose + ITP => pmet_HMR_4486 | cytosol | - | HKDC1 or HK1 or HK2 | -
HMR_4486No1: (No1) | 2.7503e-06 prot_Q2TB90 [extracellular] + pmet_HMR_4486 [cytosol] => glucose-6-phosphate [cytosol] + H+ [cytosol] + IDP [cytosol] | several | - | HKDC1 | -
arm_HMR_4291_REV: (reversible) (arm) | ATP + IDP => pmet_HMR_4291_REV | cytosol | - | NME1-NME2 or NME3 or NME4 or NME5 or NME7 or NME6 or NME1 or NME2 | -
HMR_4291_REVNo1: (reversible) (No1) | 1.0522e-06 prot_Q13232 [extracellular] + pmet_HMR_4291_REV [cytosol] => ADP [cytosol] + ITP [cytosol] | several | - | NME3 | -
arm_HMR_4488: (arm) | fructose + ITP => pmet_HMR_4488 | cytosol | - | HKDC1 or HK1 or HK2 | -
HMR_4488No1: (No1) | 2.7503e-06 prot_Q2TB90 [extracellular] + pmet_HMR_4488 [cytosol] => fructose-6-phosphate [cytosol] + H+ [cytosol] + IDP [cytosol] | several | - | HKDC1 | -
HMR_4488No2: (No2) | 2.7503e-06 prot_P19367 [extracellular] + pmet_HMR_4488 [cytosol] => fructose-6-phosphate [cytosol] + H+ [cytosol] + IDP [cytosol] | several | - | HK1 | -
HMR_4488No3: (No3) | 2.7503e-06 prot_P52789 [extracellular] + pmet_HMR_4488 [cytosol] => fructose-6-phosphate [cytosol] + H+ [cytosol] + IDP [cytosol] | several | - | HK2 | -
arm_HMR_4492: (arm) | ITP + mannose => pmet_HMR_4492 | cytosol | - | HKDC1 or HK1 or HK2 | -
HMR_4492No1: (No1) | 2.7503e-06 prot_Q2TB90 [extracellular] + pmet_HMR_4492 [cytosol] => H+ [cytosol] + IDP [cytosol] + mannose-6-phosphate [cytosol] | several | - | HKDC1 | -
HMR_4492No2: (No2) | 2.7503e-06 prot_P19367 [extracellular] + pmet_HMR_4492 [cytosol] => H+ [cytosol] + IDP [cytosol] + mannose-6-phosphate [cytosol] | several | - | HK1 | -
HMR_4492No3: (No3) | 2.7503e-06 prot_P52789 [extracellular] + pmet_HMR_4492 [cytosol] => H+ [cytosol] + IDP [cytosol] + mannose-6-phosphate [cytosol] | several | - | HK2 | -
arm_HMR_4495: (arm) | glucosamine + ITP => pmet_HMR_4495 | cytosol | - | HKDC1 or HK1 or HK2 | -
HMR_4495No1: (No1) | 2.7503e-06 prot_Q2TB90 [extracellular] + pmet_HMR_4495 [cytosol] => glucosamine-6-phosphate [cytosol] + H+ [cytosol] + IDP [cytosol] | several | - | HKDC1 | -
HMR_4495No2: (No2) | 2.7503e-06 prot_P19367 [extracellular] + pmet_HMR_4495 [cytosol] => glucosamine-6-phosphate [cytosol] + H+ [cytosol] + IDP [cytosol] | several | - | HK1 | -
HMR_4495No3: (No3) | 2.7503e-06 prot_P52789 [extracellular] + pmet_HMR_4495 [cytosol] => glucosamine-6-phosphate [cytosol] + H+ [cytosol] + IDP [cytosol] | several | - | HK2 | -
arm_HMR_4291: (arm) | ADP + ITP => pmet_HMR_4291 | cytosol | - | NME1-NME2 or NME3 or NME4 or NME5 or NME7 or NME6 or NME1 or NME2 | -
HMR_4291No1: (No1) | 1.9841e-07 prot_Q13232 [extracellular] + pmet_HMR_4291 [cytosol] => ATP [cytosol] + IDP [cytosol] | several | - | NME3 | -
HMR_4291No2: (No2) | 1.9841e-07 prot_O00746 [extracellular] + pmet_HMR_4291 [cytosol] => ATP [cytosol] + IDP [cytosol] | several | - | NME4 | -
HMR_4291No3: (No3) | 1.9841e-07 prot_P56597 [extracellular] + pmet_HMR_4291 [cytosol] => ATP [cytosol] + IDP [cytosol] | several | - | NME5 | -
HMR_4291No4: (No4) | 1.9841e-07 prot_Q9Y5B8 [extracellular] + pmet_HMR_4291 [cytosol] => ATP [cytosol] + IDP [cytosol] | several | - | NME7 | -
HMR_4291No5: (No5) | 1.9841e-07 prot_O75414 [extracellular] + pmet_HMR_4291 [cytosol] => ATP [cytosol] + IDP [cytosol] | several | - | NME6 | -
HMR_4291No6: (No6) | 1.9841e-07 prot_P15531 [extracellular] + pmet_HMR_4291 [cytosol] => ATP [cytosol] + IDP [cytosol] | several | - | NME1 | -
HMR_4291No7: (No7) | 1.9841e-07 prot_P22392 [extracellular] + pmet_HMR_4291 [cytosol] => ATP [cytosol] + IDP [cytosol] | several | - | NME2 | -
HMR_4291_REVNo2: (reversible) (No2) | 1.0522e-06 prot_O00746 [extracellular] + pmet_HMR_4291_REV [cytosol] => ADP [cytosol] + ITP [cytosol] | several | - | NME4 | -
HMR_4291_REVNo3: (reversible) (No3) | 1.0522e-06 prot_P56597 [extracellular] + pmet_HMR_4291_REV [cytosol] => ADP [cytosol] + ITP [cytosol] | several | - | NME5 | -
HMR_4291_REVNo4: (reversible) (No4) | 1.0522e-06 prot_Q9Y5B8 [extracellular] + pmet_HMR_4291_REV [cytosol] => ADP [cytosol] + ITP [cytosol] | several | - | NME7 | -
HMR_4291_REVNo5: (reversible) (No5) | 1.0522e-06 prot_O75414 [extracellular] + pmet_HMR_4291_REV [cytosol] => ADP [cytosol] + ITP [cytosol] | several | - | NME6 | -
HMR_4291_REVNo6: (reversible) (No6) | 1.0522e-06 prot_P15531 [extracellular] + pmet_HMR_4291_REV [cytosol] => ADP [cytosol] + ITP [cytosol] | several | - | NME1 | -
HMR_4291_REVNo7: (reversible) (No7) | 1.0522e-06 prot_P22392 [extracellular] + pmet_HMR_4291_REV [cytosol] => ADP [cytosol] + ITP [cytosol] | several | - | NME2 | -
HMR_4486No2: (No2) | 2.7503e-06 prot_P19367 [extracellular] + pmet_HMR_4486 [cytosol] => glucose-6-phosphate [cytosol] + H+ [cytosol] + IDP [cytosol] | several | - | HK1 | -
HMR_4486No3: (No3) | 2.7503e-06 prot_P52789 [extracellular] + pmet_HMR_4486 [cytosol] => glucose-6-phosphate [cytosol] + H+ [cytosol] + IDP [cytosol] | several | - | HK2 | -
arm_HMR_6602: (arm) | H2O2 + urate => pmet_HMR_6602 | cytosol | - | PRDX6 or PXDN | -
HMR_6602No1: (No1) | pmet_HMR_6602 [cytosol] + 2.9026e-07 prot_P30041 [extracellular] => alloxan [cytosol] + 2 H+ [cytosol] + urea [cytosol] | several | - | PRDX6 | -
arm_HMR_6602_REV: (reversible) (arm) | alloxan + 2 H+ + urea => pmet_HMR_6602_REV | cytosol | - | PRDX6 or PXDN | -
HMR_6602_REVNo1: (reversible) (No1) | 1.3275e-08 prot_P30041 [extracellular] + pmet_HMR_6602_REV [cytosol] => H2O2 [cytosol] + urate [cytosol] | several | - | PRDX6 | -
HMR_6602_REVNo2: (reversible) (No2) | 2.0425e-05 prot_Q92626 [extracellular] + pmet_HMR_6602_REV [cytosol] => H2O2 [cytosol] + urate [cytosol] | several | - | PXDN | -
HMR_6602No2: (No2) | pmet_HMR_6602 [cytosol] + 4.5314e-05 prot_Q92626 [extracellular] => alloxan [cytosol] + 2 H+ [cytosol] + urea [cytosol] | several | - | PXDN | -
arm_HMR_6603: (arm) | H2O2 + urate => pmet_HMR_6603 | extracellular | - | PRDX6 or PXDN | -
HMR_6603No1: (No1) | 2.9026e-07 prot_P30041 + pmet_HMR_6603 => alloxan + 2 H+ + urea | extracellular | - | PRDX6 | -
arm_HMR_6603_REV: (reversible) (arm) | alloxan + 2 H+ + urea => pmet_HMR_6603_REV | extracellular | - | PRDX6 or PXDN | -
HMR_6603_REVNo1: (reversible) (No1) | 1.3275e-08 prot_P30041 + pmet_HMR_6603_REV => H2O2 + urate | extracellular | - | PRDX6 | -
HMR_6603_REVNo2: (reversible) (No2) | 2.0425e-05 prot_Q92626 + pmet_HMR_6603_REV => H2O2 + urate | extracellular | - | PXDN | -
HMR_6603No2: (No2) | 4.5314e-05 prot_Q92626 + pmet_HMR_6603 => alloxan + 2 H+ + urea | extracellular | - | PXDN | -